Cardiolipin Biosynthesis CL(14:1(11Z)/16:1(11Z)/20:1(13Z)/20:1(13Z)) (PW010143)

Organism: Saccharomyces cerevisiae S288C
Source: YMDB

Proteins:
Probable 1-acyl-sn-glycerol-3-phosphate acyltransferase (SLC1, YDL052C, P33333); Glycerol-3-phosphate O-acyltransferase 1 (GPT1, YBL011W, P32784); Glycerol-3-phosphate O-acyltransferase 2 (GPT2, YKR067W, P36148); Lysophospholipid acyltransferase (ALE1, YOR175C, Q08548); CDP-diacylglycerol--glycerol-3-phosphate 3-phosphatidyltransferase (PGS1, YCL004W, P25578); Phosphatidate cytidylyltransferase (CDS1, YBR029C, P38221); Cardiolipin synthase (CRD1, YDL142C, Q07560); Lipase 5 (TGL5, YOR081C, Q12043); Lipase 4 (TGL4, YKR089C, P36165); Phosphatidylglycerophosphatase GEP4, mitochondrial (GEP4, YHR100C, P38812); Taz1p (N1NWI7); Cld1p (N1P9W4); Mitochondrial distribution and morphology protein 35 (MDM35, YKL053C-A, O60200); Mitochondrial distribution and morphology protein 10 (MDM10, YAL010C, P18409); Maintenance of mitochondrial morphology protein 1 (MMM1, YLL006W, P41800); Mitochondrial distribution and morphology protein 34 (MDM34, YGL219C, P53083); Phosphatidate cytidylyltransferase, mitochondrial (TAM41, YGR046W, P53230); Protein UPS1, mitochondrial (UPS1, YLR193C, Q05776); Lysophosphatidic acid:oleoyl-CoA acyltransferase 1 (LOA1, YPR139C, Q06508); Mitochondrial distribution and morphology protein 12 (MDM12, YOL009C, Q92328)

Metabolites:
Coenzyme A; Glycerol 3-phosphate; Pyrophosphate; LPA(16:0/0:0); Cytidine triphosphate; Palmityl-CoA; Dihydroxyacetone phosphate; Cytidine monophosphate; NADPH; NADP; hexadec-2-enoyl-CoA; palmitoyl-CoA; hydron; water; phosphate; PA(16:0/16:1(9Z)); CL(14:1(11Z)/16:1(11Z)/20:1(13Z)/20:1(13Z)); 1-MLCL(0:0/16:0/16:0/16:0); 2-MLCL(16:0/16:0/16:0/0:0); CDP-DG(14:1(11Z)/16:1(11Z)); CDP-DG(20:1(13Z)/20:1(13Z)); PA(14:1(11Z)/16:1(11Z)); PGP(14:1(11Z)/16:1(11Z)); PG(14:1(11Z)/16:1(11Z)); Glycerone phosphate

Reactions of these enzymes among the pathway's metabolites:
1. PA(14:1(11Z)/16:1(11Z)) + Hydrogen Ion + Cytidine triphosphate => Pyrophosphate + CDP-DG(14:1(11Z)/16:1(11Z)); enzyme: Phosphatidate cytidylyltransferase (CDS1), Phosphatidate cytidylyltransferase, mitochondrial (TAM41)
2. CDP-DG(14:1(11Z)/16:1(11Z)) + Glycerol 3-phosphate => PGP(14:1(11Z)/16:1(11Z)) + Hydrogen Ion + Cytidine monophosphate; enzyme: CDP-diacylglycerol--glycerol-3-phosphate 3-phosphatidyltransferase (PGS1)
3. PGP(14:1(11Z)/16:1(11Z)) + Water => Phosphate + PG(14:1(11Z)/16:1(11Z)); enzyme: Phosphatidylglycerophosphatase GEP4, mitochondrial (GEP4)
4. PG(14:1(11Z)/16:1(11Z)) + CDP-DG(20:1(13Z)/20:1(13Z)) => Cytidine monophosphate + Hydrogen Ion + CL(14:1(11Z)/16:1(11Z)/20:1(13Z)/20:1(13Z)); enzyme: Cardiolipin synthase (CRD1)
5. CL(14:1(11Z)/16:1(11Z)/20:1(13Z)/20:1(13Z)) => 1-MLCL(0:0/16:0/16:0/16:0); enzyme: Cld1p (N1P9W4)
6. 2-MLCL(16:0/16:0/16:0/0:0) => CL(14:1(11Z)/16:1(11Z)/20:1(13Z)/20:1(13Z)); enzyme: Taz1p (N1NWI7)